One subsystem of ecModel_batch (SysBioChalmers/EnzymeConstrained_humanModels), a genome-scale metabolic model of Homo sapiens: 34 reactions and 20 genes.

1. (No1)
   AKG [cytosol] + FADH2 [cytosol] + 4.5314e-07 prot_Q9H9P8 [extracellular] -> 2-hydroxyglutarate [cytosol] + FAD [cytosol]
   Genes: L2HGDH

2. (No1)
   AKG [cytosol] + H+ [cytosol] + NADH [cytosol] + 3.5251e-08 prot_O43175 [extracellular] -> 2-hydroxyglutarate [cytosol] + NAD+ [cytosol]
   Genes: PHGDH

3. (No1)
   acetoacetate [cytosol] + ATP [cytosol] + CoA [cytosol] + 6.3371e-05 prot_Q86V21 [extracellular] -> acetoacetyl-CoA [cytosol] + AMP [cytosol] + PPi [cytosol]
   Genes: AACS

4. (No1)
   acetoacetyl-CoA [cytosol] + CoA [cytosol] + 9.4162e-06 prot_Q9BWD1 [extracellular] -> 2 acetyl-CoA [cytosol]
   Genes: ACAT2

5. (reversible) (No1)
   2 acetyl-CoA [cytosol] + 3.0864e-07 prot_Q9BWD1 [extracellular] -> acetoacetyl-CoA [cytosol] + CoA [cytosol]
   Genes: ACAT2

6. (arm)
   butyryl-CoA + FAD -> pmet_HMR_3163  (mitochondria)
   Genes: ACAD10 or ACADM or ACADS or ACAD8 or ACAD9 or ACADSB or ACAD11

7. (No1)
   2.8637e-08 prot_Q6JQN1 [extracellular] + pmet_HMR_3163 [mitochondria] -> crotonyl-CoA [mitochondria] + FADH2 [mitochondria]
   Genes: ACAD10

8. (reversible), EC 4.2.1.55
   crotonyl-CoA + H2O -> (R)-3-hydroxybutanoyl-CoA  (mitochondria)
   Genes: ECHDC2

9. HMR_7709, EC 4.2.1.55
   (R)-3-hydroxybutanoyl-CoA -> crotonyl-CoA + H2O  (mitochondria)
   Genes: ECHDC2

10. (No2)
   1.4468e-05 prot_P11310 [extracellular] + pmet_HMR_3163 [mitochondria] -> crotonyl-CoA [mitochondria] + FADH2 [mitochondria]
   Genes: ACADM

11. (No3)
   1.3355e-05 prot_P16219 [extracellular] + pmet_HMR_3163 [mitochondria] -> crotonyl-CoA [mitochondria] + FADH2 [mitochondria]
   Genes: ACADS

12. (No4)
   2.8637e-08 prot_Q9UKU7 [extracellular] + pmet_HMR_3163 [mitochondria] -> crotonyl-CoA [mitochondria] + FADH2 [mitochondria]
   Genes: ACAD8

13. (No5)
   2.8637e-08 prot_Q9H845 [extracellular] + pmet_HMR_3163 [mitochondria] -> crotonyl-CoA [mitochondria] + FADH2 [mitochondria]
   Genes: ACAD9

14. (No6)
   1.3355e-05 prot_P45954 [extracellular] + pmet_HMR_3163 [mitochondria] -> crotonyl-CoA [mitochondria] + FADH2 [mitochondria]
   Genes: ACADSB

15. (No7)
   2.8637e-08 prot_Q709F0 [extracellular] + pmet_HMR_3163 [mitochondria] -> crotonyl-CoA [mitochondria] + FADH2 [mitochondria]
   Genes: ACAD11

16. (No1)
   acetoacetyl-CoA [peroxisome] + acetyl-CoA [peroxisome] + H2O [peroxisome] + 0.0066613 prot_Q01581 [extracellular] -> CoA [peroxisome] + H+ [peroxisome] + HMG-CoA [peroxisome]
   Genes: HMGCS1

17. (arm)
   (R)-3-hydroxybutanoate + NAD+ -> pmet_HMR_4461  (mitochondria)
   Genes: BDH1 or BDH2

18. (No1)
   pmet_HMR_4461 [mitochondria] + 2.01e-07 prot_Q02338 [extracellular] -> acetoacetate [mitochondria] + H+ [mitochondria] + NADH [mitochondria]
   Genes: BDH1

19. (reversible) (arm)
   acetoacetate + H+ + NADH -> pmet_HMR_4461_REV  (mitochondria)
   Genes: BDH1 or BDH2

20. (reversible) (No1)
   3.7538e-07 prot_Q02338 [extracellular] + pmet_HMR_4461_REV [mitochondria] -> (R)-3-hydroxybutanoate [mitochondria] + NAD+ [mitochondria]
   Genes: BDH1

21. (reversible) (No2)
   3.7538e-07 prot_Q9BUT1 [extracellular] + pmet_HMR_4461_REV [mitochondria] -> (R)-3-hydroxybutanoate [mitochondria] + NAD+ [mitochondria]
   Genes: BDH2

22. (No2)
   2.01e-07 prot_Q9BUT1 [extracellular] + pmet_HMR_4461 [mitochondria] -> acetoacetate [mitochondria] + H+ [mitochondria] + NADH [mitochondria]
   Genes: BDH2

23. (arm)
   2-hydroxybutyrate + NAD+ -> pmet_HMR_5351  (cytosol)
   Genes: LDHB or UEVLD or LDHC or LDHAL6A or LDHAL6B

24. (No1)
   4.6296e-06 prot_P07195 [extracellular] + pmet_HMR_5351 [cytosol] -> 2-oxobutyrate [cytosol] + H+ [cytosol] + NADH [cytosol]
   Genes: LDHB

25. (reversible) (arm)
   2-oxobutyrate + H+ + NADH -> pmet_HMR_5351_REV  (cytosol)
   Genes: LDHB or UEVLD or LDHC or LDHAL6A or LDHAL6B

26. (reversible) (No1)
   1.0415e-06 prot_P07195 [extracellular] + pmet_HMR_5351_REV [cytosol] -> 2-hydroxybutyrate [cytosol] + NAD+ [cytosol]
   Genes: LDHB

27. (reversible) (No2)
   1.0415e-06 prot_Q8IX04 [extracellular] + pmet_HMR_5351_REV [cytosol] -> 2-hydroxybutyrate [cytosol] + NAD+ [cytosol]
   Genes: UEVLD

28. (reversible) (No3)
   1.0415e-06 prot_P07864 [extracellular] + pmet_HMR_5351_REV [cytosol] -> 2-hydroxybutyrate [cytosol] + NAD+ [cytosol]
   Genes: LDHC

29. (reversible) (No4)
   1.0415e-06 prot_Q6ZMR3 [extracellular] + pmet_HMR_5351_REV [cytosol] -> 2-hydroxybutyrate [cytosol] + NAD+ [cytosol]
   Genes: LDHAL6A

30. (reversible) (No5)
   1.0415e-06 prot_Q9BYZ2 [extracellular] + pmet_HMR_5351_REV [cytosol] -> 2-hydroxybutyrate [cytosol] + NAD+ [cytosol]
   Genes: LDHAL6B

31. (No2)
   4.6296e-06 prot_Q8IX04 [extracellular] + pmet_HMR_5351 [cytosol] -> 2-oxobutyrate [cytosol] + H+ [cytosol] + NADH [cytosol]
   Genes: UEVLD

32. (No3)
   4.6296e-06 prot_P07864 [extracellular] + pmet_HMR_5351 [cytosol] -> 2-oxobutyrate [cytosol] + H+ [cytosol] + NADH [cytosol]
   Genes: LDHC

33. (No4)
   4.6296e-06 prot_Q6ZMR3 [extracellular] + pmet_HMR_5351 [cytosol] -> 2-oxobutyrate [cytosol] + H+ [cytosol] + NADH [cytosol]
   Genes: LDHAL6A

34. (No5)
   4.6296e-06 prot_Q9BYZ2 [extracellular] + pmet_HMR_5351 [cytosol] -> 2-oxobutyrate [cytosol] + H+ [cytosol] + NADH [cytosol]
   Genes: LDHAL6B

Subsystem: Butanoate metabolism